EColiGenomeScale (ECGS) (anicetdji/metabolic-modelling): Methylglyoxal Metabolism
Organism: an organism or community that the file does not name
9 reactions.
The model file names no subsystems; reactions are grouped by the subsystem or pathway that their identifiers have in BiGG, VMH, KEGG or MetaCyc, so a group may be only a fragment of its pathway.

- Aminoacetone + H2O + O2 → Hydrogenperoxide + Methylglyoxal + Ammonium in the cytosol. Aminoacetone:oxygen oxidoreductase(deaminating)(flavin-containing) (EC 1.4.3.21, 1.4.3.4, 1.4.3.6), no gene assigned.
- H+ + Methylglyoxal + Nicotinamideadeninedinucleotidephosphate-reduced → Acetol + Nicotinamideadeninedinucleotidephosphate in the cytosol. Aldose reductase (methylglyoxal) (EC 1.1.1, 1.1.1.-), no gene assigned.
- H2O + Methylglyoxal → H+ + D-Lactate in the cytosol. Glyoxalase III (EC 4.2.1.130), no gene assigned.
- H+ + Methylglyoxal + Nicotinamideadeninedinucleotide-reduced → D-Lactaldehyde + Nicotinamideadeninedinucleotide in the cytosol. D-Lactaldehyde:NAD+ 1-oxidoreductase (EC 1.1.1.78, 1.1.1.79), no gene assigned.
- H+ + D-Lactaldehyde + Nicotinamideadeninedinucleotide-reduced ⇌ (R)-Propane-1,2-diol + Nicotinamideadeninedinucleotide in the cytosol. Lacaldehyde reductase (R-propane-1,2-diol forming) (EC 1.1.1.77), no gene assigned.
- H+ + Methylglyoxal + Nicotinamideadeninedinucleotidephosphate-reduced → L-Lactaldehyde + Nicotinamideadeninedinucleotidephosphate in the cytosol. L-Lactaldehyde:NADP+ 1-oxidoreductase (EC 1.1.1.283, 1.2.1.49), no gene assigned.
- Reducedglutathione + Methylglyoxal → (R)-S-Lactoylglutathione in the cytosol. Lactoylglutathione lyase (EC 4.4.1.5), no gene assigned.
- H2O + (R)-S-Lactoylglutathione → Reducedglutathione + H+ + D-Lactate in the cytosol. Hydroxyacylglutathione hydrolase (EC 3.1.2.6), no gene assigned.
- Dihydroxyacetonephosphate → Methylglyoxal + Phosphate in the cytosol. Methylglyoxal synthase (EC 4.2.3.3), no gene assigned.